Path2Models BMID000000141702: Aminoacyl-tRNA biosynthesis
Organism: Neisseria gonorrhoeae (strain ATCC 700825 / FA 1090)
25 reactions and 51 genes.
The model assigns no subsystems; reactions are grouped by the KEGG pathway of their KEGG reaction, so a group may be only a fragment of its pathway. Arrows are two-way because the pipeline did not curate directions.

1. 10-Formyltetrahydrofolate:L-methionyl-tRNA N-formyltransferase, EC 2.1.2.9
   (6S)-5,6,7,8-tetrahydrofolate + N-formylmethionyl-tRNA(fMet) <-> 10-formyltetrahydrofolate(2-) + Met-tRNA(Met)  (intracellular)
   Genes: NGO1870

2. L-Methionine:tRNAMet ligase (AMP-forming), EC 6.1.1.10
   H(+) + diphosphate(3-) + AMP + Met-tRNA(Met) <-> ATP + L-methionine zwitterion + tRNA(Met)  (intracellular)
   Genes: NGO2044 or MetaCyc_GI2G_1946_MONOMER

3. L-Cysteine:tRNA(Cys) ligase (AMP-forming), EC 6.1.1.16
   H(+) + ATP + L-cysteine zwitterion + tRNA(Cys) <-> diphosphate(3-) + AMP + L-cysteinyl-tRNA(Cys)  (intracellular)
   Genes: NGO1993 or MetaCyc_GI2G_1891_MONOMER

4. L-glutamate:tRNA(Glu) ligase (AMP-forming), EC 6.1.1.17, 6.1.1.24
   ATP + L-glutamate + tRNA(Glu) <-> diphosphate(3-) + AMP + L-glutamyl-tRNA(Glu)  (intracellular)
   Genes: NGO1926 or MetaCyc_GI2G_1829_MONOMER

5. Glu-tRNA(Gln):L-glutamine amido-ligase(ADP-forming), EC 6.3.5.7
   H2O + ATP + L-glutamine zwitterion + L-glutamyl-tRNA(Glu) <-> 2 H(+) + ADP + L-glutamate + Gln-tRNA(Gln) + phosphate  (intracellular)
   Genes: NGO0660 or NGO0662 or NGO0663 or MetaCyc_GI2G_627_MONOMER or MetaCyc_GI2G_629_MONOMER or MetaCyc_GI2G_630_MONOMER

6. L-Glutamine:tRNA(Gln) ligase (AMP-forming), EC 6.1.1.18
   H(+) + diphosphate(3-) + AMP + Gln-tRNA(Gln) <-> ATP + L-glutamine zwitterion + tRNA(Gln)  (intracellular)
   Genes: NGO1218 or MetaCyc_GI2G_1129_MONOMER

7. Asp-tRNA(Asn):L-glutamine amido-ligase (ADP-forming), EC 6.3.5.6
   H2O + ATP + L-glutamine zwitterion + L-aspartyl-tRNA(Asn) <-> 2 H(+) + ADP + L-glutamate + Asn-tRNA(Asn) + phosphate  (intracellular)
   Genes: NGO0660 or NGO0662 or NGO0663

8. L-Asparagine:tRNA(Asn) ligase (AMP-forming), EC 6.1.1.22
   H(+) + diphosphate(3-) + AMP + Asn-tRNA(Asn) <-> L-asparagine zwitterion + ATP + tRNA(Asn)  (intracellular)

9. L-Glutamate:tRNA(Gln) ligase (AMP-forming), EC 6.1.1.24
   H(+) + ATP + tRNA(Gln) + L-glutamate <-> diphosphate(3-) + AMP + L-glutamyl-tRNA(Glu)  (intracellular)
   Genes: MetaCyc_GI2G_1829_MONOMER

10. L-Isoleucine:tRNA(Ile) ligase (AMP-forming), EC 6.1.1.5
   H(+) + diphosphate(3-) + AMP + L-isoleucyl-tRNA(Ile) <-> L-isoleucine zwitterion + ATP + tRNA(Ile)  (intracellular)
   Genes: NGO0069 or MetaCyc_GI2G_61_MONOMER

11. L-Histidine:tRNA(His) ligase (AMP-forming), EC 6.1.1.21
   H(+) + diphosphate(3-) + AMP + L-histidyl-tRNA(His) <-> L-histidine zwitterion + ATP + tRNA(His)  (intracellular)
   Genes: NGO0426 or MetaCyc_GI2G_404_MONOMER

12. L-Phenylalanine:tRNA(Ala) ligase (AMP-forming), EC 6.1.1.20
   H(+) + diphosphate(3-) + AMP + L-phenylalanyl-tRNA(Phe) <-> ATP + tRNA(Phe) + L-phenylalanine  (intracellular)
   Genes: NGO0299 or NGO0304 or MetaCyc_GI2G_280_MONOMER or MetaCyc_GI2G_284_MONOMER

13. L-Arginine:tRNA(Arg) ligase (AMP-forming), EC 6.1.1.19
   2 H(+) + diphosphate(3-) + AMP + Arg-tRNA(Arg) <-> ATP + L-argininium(1+) + tRNA(Arg)  (intracellular)
   Genes: NGO0963 or MetaCyc_GI2G_894_MONOMER

14. glycine:tRNA(Gly) ligase (AMP-forming), EC 6.1.1.14
   H(+) + diphosphate(3-) + AMP + glycyl-tRNA(Gly) <-> glycine + ATP + tRNA(Gly)  (intracellular)
   Genes: NGO2153 or NGO2154 or MetaCyc_GI2G_2043_MONOMER or MetaCyc_GI2G_2044_MONOMER

15. L-Aspartate:tRNA(Asp) ligase (AMP-forming), EC 6.1.1.12, 6.1.1.23
   ATP + L-aspartate(1-) + tRNA(Asp) <-> diphosphate(3-) + AMP + L-aspartyl-tRNA(Asn)  (intracellular)
   Genes: NGO1489 or NGO1490 or MetaCyc_GI2G_1393_MONOMER or MetaCyc_GI2G_1394_MONOMER

16. L-Serine:tRNA(Ser) ligase (AMP-forming), EC 6.1.1.11
   H(+) + diphosphate(3-) + AMP + L-seryl-tRNA(Ser) <-> ATP + L-serine + tRNA(Ser)  (intracellular)
   Genes: NGO1335 or MetaCyc_GI2G_1249_MONOMER

17. L-serine:tRNASec ligase (AMP-forming), EC 6.1.1.11
   H(+) + ATP + L-serine + tRNA(Sec) <-> diphosphate(3-) + AMP + L-seryl-tRNA(Sec)  (intracellular)
   Genes: NGO1335 or MetaCyc_GI2G_1249_MONOMER

18. L-Valine:tRNAVal ligase (AMP-forming), EC 6.1.1.9
   H(+) + diphosphate(3-) + AMP + L-valyl-tRNA(Val) <-> L-valine zwitterion + ATP + tRNA(Val)  (intracellular)
   Genes: NGO1809 or MetaCyc_GI2G_1707_MONOMER

19. L-Alanine:tRNA(Ala) ligase (AMP-forming), EC 6.1.1.7
   H(+) + diphosphate(3-) + AMP + Ala-tRNA(Ala) <-> ATP + L-alanine zwitterion + tRNA(Ala)  (intracellular)
   Genes: NGO1254 or MetaCyc_GI2G_1171_MONOMER

20. L-Lysine:tRNALys ligase (AMP-forming), EC 6.1.1.6
   H(+) + ATP + L-lysinium(1+) + MNXM95609 <-> diphosphate(3-) + AMP + L-lysyl-tRNA(Lys)  (intracellular)
   Genes: NGO1454 or MetaCyc_GI2G_1360_MONOMER

21. L-Leucine:tRNA(Leu) ligase (AMP-forming), EC 6.1.1.4
   H(+) + diphosphate(3-) + AMP + Leu-tRNA(Leu) <-> L-leucine zwitterion + ATP + tRNA(Leu)  (intracellular)
   Genes: NGO0006 or MetaCyc_GI2G_5_MONOMER

22. L-Threonine:tRNA(Thr) ligase (AMP-forming), EC 6.1.1.3
   H(+) + diphosphate(3-) + AMP + L-threonyl-tRNA(Thr) <-> L-threonine zwitterion + ATP + tRNA(Thr)  (intracellular)
   Genes: NGO0295 or MetaCyc_GI2G_276_MONOMER

23. L-Tryptophan -tRNA(Trp) ligase (AMP-forming), EC 6.1.1.2
   H(+) + diphosphate(3-) + AMP + L-tryptophyl-tRNA(Trp) <-> ATP + tRNA(Trp) + L-tryptophan zwitterion  (intracellular)
   Genes: NGO1045 or MetaCyc_GI2G_962_MONOMER

24. L-Tyrosine:tRNA(Tyr) ligase (AMP-forming), EC 6.1.1.1
   H(+) + diphosphate(3-) + AMP + L-tyrosyl-tRNA(Tyr) <-> ATP + L-tyrosine zwitterion + tRNA(Tyr)  (intracellular)
   Genes: NGO0066 or MetaCyc_GI2G_59_MONOMER

25. L-proline:tRNA(Pro) ligase (AMP-forming), EC 6.1.1.15
   H(+) + diphosphate(3-) + AMP + L-prolyl-tRNA(Pro) <-> L-proline + ATP + tRNA(Pro)  (intracellular)
   Genes: NGO0566 or MetaCyc_GI2G_539_MONOMER